One subsystem of Gut microbiome atlas model msp_0884, a genome-scale metabolic model of Veillonella atypica (metagenomic species pangenome msp_0884): 5 reactions.
The model file names no subsystems; reactions are grouped by the subsystem or pathway that their identifiers have in BiGG, VMH, KEGG or MetaCyc, so a group may be only a fragment of its pathway.

reaction | equation | compartment | EC | gene rule | PMID
2,5-dioxopentanoate:NADP+ 5-oxidoreductase | H2O + NADP + 2,5-Dioxopentanoate -> NADPH + 2-Oxoglutarate + 2 H+ | cytosol | 1.2.1.26 | - | -
UTP:alpha-D-glucose-1-phosphate uridylyltransferase | UTP + Glucose-1-phosphate <-> PPi + UDP-glucose | cytosol | 2.7.7.9 | - | -
UDPglucose:NAD+ oxidoreductase | H2O + 2 NAD + UDP-glucose -> 2 NADH + 3 H+ + UDPglucuronate | cytosol | 1.1.1.22 | - | -
ATP:D-xylulose 5-phosphotransferase | ATP + D-Lyxulose -> ADP + D-Xylulose5-phosphate | cytosol | 2.7.1.17 | - | -
L-ribulose-5-phosphate 4-epimerase | L-ribulose-5-phosphate <-> D-Xylulose5-phosphate | cytosol | 5.1.3.4 | - | -

Subsystem: Pentose and glucuronate interconversions